Starch and sucrose metabolism in Staphylococcus aureus subsp aureus 21193
Subsystem of AGORA2 Staphylococcus aureus subsp aureus 21193, a genome-scale metabolic model of Staphylococcus aureus subsp aureus 21193, version 2.01. It holds 5 reactions and 3 genes.

- H2O + Sucrose 6-phosphate -> D-Fructose + D-Glucose 6-phosphate in the cytosol. beta-fructofuranosidase (EC 3.2.1.26), no gene assigned. MetaNetX MNXR82862.
- H2O + Maltose -> 2 D-glucose in the cytosol. Alpha-Glucosidase (EC 3.2.1.20), encoded by SA21193_RS10735. KEGG R00028; MetaNetX MNXR101350.
- H2O + Maltose 6-phosphate -> D-Glucose 6-phosphate + D-glucose in the cytosol. maltose-6-phosphate hydrolase (EC 3.2.1.122), no gene assigned. MetaNetX MNXR93691.
- Acetyl-CoA + Maltose <-> Acetyl-maltose + CoA in the cytosol. maltose O-acetyltransferase (EC 2.3.1.79), encoded by SA21193_RS13565. MetaNetX MNXR3392.
- H2O + alpha,alpha-Trehalose 6-phosphate -> D-Glucose 6-phosphate + D-glucose in the cytosol. trehalose-6-phosphate hydrolase (EC 3.2.1.93), encoded by SA21193_RS11025. MetaNetX MNXR93690.

Genes: SA21193_RS10735, SA21193_RS13565, SA21193_RS11025